# Biosynthesis of cofactors - Pseudomonas knackmussii (part 2 of 2)
KEGG pathway pkc01240
Organism: Pseudomonas knackmussii (Prokaryotes > Bacteria > other Gammaproteobacteria > Pseudomonas)
Derived from the reference map by orthology, which does not show that the pathway is active here.

## Adenine ribonucleotide biosynthesis, IMP => ADP,ATP (module M00049, complete in this genome)
(1) IMP => N6-(1,2-Dicarboxyethyl)-AMP. GTP + IMP + L-Aspartate <=> GDP + Orthophosphate + N6-(1,2-Dicarboxyethyl)-AMP (R01135, EC 6.3.4.4). Catalysed by adenylosuccinate synthase: purA (PKB_5250).
(2) N6-(1,2-Dicarboxyethyl)-AMP => AMP. N6-(1,2-Dicarboxyethyl)-AMP <=> Fumarate + AMP (R01083, EC 4.3.2.2). Catalysed by adenylosuccinate lyase: purB (PKB_3387).
(3) AMP => ADP. ATP + AMP <=> 2 ADP (R00127, EC 2.7.4.3). Catalysed by adenylate kinase: adk (PKB_1167).
(4) ADP => ATP. ATP + NDP <=> ADP + Nucleoside triphosphate (R00331, EC 2.7.4.6). Catalysed by nucleoside-diphosphate kinase: ndk.

## Lipoic acid biosynthesis, plants and bacteria, octanoyl-ACP => dihydrolipoyl-E2/H (module M00881, complete in this genome)
(1) Octanoyl-[acp] => [Lipoyl-carrier protein E2]-N6-octanoyl-L-lysine. Octanoyl-[acp] + Lipoyl-carrier protein E2 <=> [Lipoyl-carrier protein E2]-N6-octanoyl-L-lysine + Acyl-carrier protein (R12427, EC 2.3.1.181). Catalysed by lipoyl(octanoyl) transferase: lipB (PKB_0718).
(2) [Lipoyl-carrier protein E2]-N6-octanoyl-L-lysine => Enzyme N6-(dihydrolipoyl)lysine. [Lipoyl-carrier protein E2]-N6-octanoyl-L-lysine + [Fe-S] cluster scaffold protein carrying a [4Fe-4S]2+ cluster + 2 S-Adenosyl-L-methionine + 2 Reduced [2Fe-2S] ferredoxin + 8 H+ <=> Enzyme N6-(dihydrolipoyl)lysine + [Fe-S] cluster scaffold protein + 2 Hydrogen sulfide + 4 Fe2+ + 2 L-Methionine + 2 5'-Deoxyadenosine + 2 Oxidized [2Fe-2S] ferredoxin (R12423, EC 2.8.1.8). Catalysed by lipoyl synthase: lipa1 (PKB_0719), lipa3 (PKB_2328).
(3) From the substrate of step 1: Octanoyl-[acp] => [Glycine cleavage system H]-N6-octanoyl-L-lysine. Octanoyl-[acp] + Glycine cleavage system H <=> [Glycine cleavage system H]-N6-octanoyl-L-lysine + Acyl-carrier protein (R12428, EC 2.3.1.181). Catalysed by lipoyl(octanoyl) transferase: lipB.
(4) [Glycine cleavage system H]-N6-octanoyl-L-lysine => Dihydrolipoylprotein. [Glycine cleavage system H]-N6-octanoyl-L-lysine + [Fe-S] cluster scaffold protein carrying a [4Fe-4S]2+ cluster + 2 S-Adenosyl-L-methionine + 2 Reduced [2Fe-2S] ferredoxin + 8 H+ <=> Dihydrolipoylprotein + [Fe-S] cluster scaffold protein + 2 Hydrogen sulfide + 4 Fe2+ + 2 L-Methionine + 2 5'-Deoxyadenosine + 2 Oxidized [2Fe-2S] ferredoxin (R12424, EC 2.8.1.8). Catalysed by lipoyl synthase: lipa1, lipa3.

## Glutathione biosynthesis, glutamate => glutathione (module M00118, complete in this genome)
(1) L-Glutamate => gamma-L-Glutamyl-L-cysteine. ATP + L-Glutamate + L-Cysteine <=> ADP + Orthophosphate + gamma-L-Glutamyl-L-cysteine (R00894, EC 6.3.2.2). Catalysed by glutamate---cysteine ligase: gshA (PKB_5545).
(2) gamma-L-Glutamyl-L-cysteine => Glutathione. ATP + gamma-L-Glutamyl-L-cysteine + Glycine <=> ADP + Orthophosphate + Glutathione (R00497, EC 6.3.2.3). Catalysed by glutathione synthase: gshB (PKB_0426).

## Cobalamin biosynthesis, aerobic, uroporphyrinogen III => precorrin 2 => cobyrinate a,c-diamide (module M00925, partly present)
(1) Uroporphyrinogen III => Precorrin 2. Reaction R03194 (cysG, cobA, PKB_0307), as in step 6 of module M00846.
(2) Precorrin 2 => Precorrin 3A. S-Adenosyl-L-methionine + Precorrin 2 <=> S-Adenosyl-L-homocysteine + Precorrin 3A + H+ (R03948, EC 2.1.1.130). Catalysed by precorrin-2/cobalt-factor-2 C20-methyltransferase: cobI (PKB_0653).
(3) Precorrin 3A => Precorrin 3B. Precorrin 3A + Oxygen + NADH + H+ <=> Precorrin 3B + NAD+ + H2O (R05217, EC 1.14.13.83). Catalysed by precorrin-3B synthase: PKB_0655.
(4) Precorrin 3B => Precorrin 4. S-Adenosyl-L-methionine + Precorrin 3B <=> S-Adenosyl-L-homocysteine + Precorrin 4 (R05180, EC 2.1.1.131). Catalysed by cobalt-precorrin 5A hydrolase / cobalt-factor III methyltransferase / precorrin-3B C17-methyltransferase: PKB_0652.
(5) Precorrin 4 => Precorrin 5. S-Adenosyl-L-methionine + Precorrin 4 <=> S-Adenosyl-L-homocysteine + Precorrin 5 (R05181, EC 2.1.1.133). Catalysed by precorrin-4/cobalt-precorrin-4 C11-methyltransferase: cobM (PKB_0669).
(6) Precorrin 5 => Precorrin 6X. Precorrin 6X + Acetate + S-Adenosyl-L-homocysteine <=> Precorrin 5 + S-Adenosyl-L-methionine + H2O (R05219, EC 2.1.1.152). Catalysed by precorrin-6A synthase: cobF (PKB_1561).
(7) Precorrin 6X => Precorrin 6Y. Precorrin 6Y + NADP+ <=> Precorrin 6X + NADPH + H+ (R05150, EC 1.3.1.54). Catalysed by precorrin-6A/cobalt-precorrin-6A reductase: PKB_0657.
(8) Precorrin 6Y => Precorrin 8X. 2 S-Adenosyl-L-methionine + Precorrin 6Y <=> 2 S-Adenosyl-L-homocysteine + Precorrin 8X + CO2 (R05149, EC 2.1.1.132). Catalysed by precorrin-6B C5,15-methyltransferase / cobalt-precorrin-6B C5,C15-methyltransferase: cobL (PKB_0656).
(9) Precorrin 8X <=> Hydrogenobyrinate (R05177, EC 5.4.99.61). Catalysed by precorrin-8X/cobalt-precorrin-8 methylmutase: cobH (PKB_0654).
(10) Hydrogenobyrinate => Hydrogenobyrinate a,c diamide. Hydrogenobyrinate + 2 L-Glutamine + 2 ATP + 2 H2O <=> Hydrogenobyrinate a,c diamide + 2 Orthophosphate + 2 L-Glutamate + 2 ADP (R05224, EC 6.3.5.9). Catalysed by cobyrinic acid a,c-diamide synthase: cobB (PKB_1568).
(11) Hydrogenobyrinate a,c diamide => Cob(II)yrinate a,c diamide. Hydrogenobyrinate a,c diamide + Cobalt ion + ATP + H2O <=> Cob(II)yrinate a,c diamide + Orthophosphate + ADP + H+ (R05227, EC 6.6.1.2). Catalysed by cobaltochelatase CobN: cobN (PKB_0666).

## Cobalamin biosynthesis, anaerobic, uroporphyrinogen III => sirohydrochlorin => cobyrinate a,c-diamide (module M00924, partly present)
(1) Uroporphyrinogen III => Precorrin 2. Reaction R03194 (cysG, cobA, PKB_0307), as in step 6 of module M00846.
(2) Precorrin 2 => Sirohydrochlorin. Reaction R03947 (cysG), as in step 7 of module M00846.
(3) Sirohydrochlorin => Cobalt-sirohydrochlorin. Reaction R05807. No gene is listed for this step.
(4) Cobalt-sirohydrochlorin => Cobalt-factor III. Cobalt-sirohydrochlorin + S-Adenosyl-L-methionine <=> Cobalt-factor III + S-Adenosyl-L-homocysteine (R05808, EC 2.1.1.151). Catalysed by precorrin-2/cobalt-factor-2 C20-methyltransferase: cobI.
(5) Cobalt-factor III => Cobalt-precorrin 4. S-Adenosyl-L-methionine + Cobalt-factor III + Reduced acceptor <=> S-Adenosyl-L-homocysteine + Cobalt-precorrin 4 + Acceptor (R11580, EC 2.1.1.272). Catalysed by cobalt-precorrin 5A hydrolase / cobalt-factor III methyltransferase / precorrin-3B C17-methyltransferase: PKB_0652.
(6) Cobalt-precorrin 4 => Cobalt-precorrin 5A. Cobalt-precorrin 4 + S-Adenosyl-L-methionine <=> Cobalt-precorrin 5A + S-Adenosyl-L-homocysteine (R05810, EC 2.1.1.271). Catalysed by precorrin-4/cobalt-precorrin-4 C11-methyltransferase: cobM.
(7) Cobalt-precorrin 5A => Cobalt-precorrin 5B. Cobalt-precorrin 5A + H2O <=> Cobalt-precorrin 5B + Acetaldehyde (R07772, EC 3.7.1.12). Catalysed by cobalt-precorrin 5A hydrolase: PKB_0668; cobalt-precorrin 5A hydrolase / cobalt-factor III methyltransferase / precorrin-3B C17-methyltransferase: PKB_0652.
(8) Cobalt-precorrin 5B => Cobalt-precorrin 6. Reaction R07773. No gene is listed for this step.
(9) Cobalt-precorrin 6 => Cobalt-dihydro-precorrin 6. Cobalt-precorrin 6 + NADH + H+ <=> Cobalt-dihydro-precorrin 6 + NAD+ (R05812, EC 1.3.1.106). Catalysed by precorrin-6A/cobalt-precorrin-6A reductase: PKB_0657.
(10) Cobalt-dihydro-precorrin 6 => Cobalt-precorrin 7. Cobalt-dihydro-precorrin 6 + S-Adenosyl-L-methionine <=> Cobalt-precorrin 7 + S-Adenosyl-L-homocysteine + CO2 (R07774, EC 2.1.1.196). Catalysed by precorrin-6B C5,15-methyltransferase / cobalt-precorrin-6B C5,C15-methyltransferase: cobL.
(11) Cobalt-precorrin 7 => Cobalt-precorrin 8. Cobalt-precorrin 7 + S-Adenosyl-L-methionine <=> Cobalt-precorrin 8 + S-Adenosyl-L-homocysteine (R07775, EC 2.1.1.289). Catalysed by precorrin-6B C5,15-methyltransferase / cobalt-precorrin-6B C5,C15-methyltransferase: cobL.
(12) Cobalt-precorrin 8 <=> Cobyrinate (R05814, EC 5.4.99.60). Catalysed by precorrin-8X/cobalt-precorrin-8 methylmutase: cobH.
(13) Cobyrinate => Cob(II)yrinate a,c diamide. Cobyrinate + 2 L-Glutamine + 2 ATP + 2 H2O <=> Cob(II)yrinate a,c diamide + 2 L-Glutamate + 2 ADP + 2 Orthophosphate (R05815, EC 6.3.5.11). Catalysed by cobyrinic acid a,c-diamide synthase: cobB.

## Tetrahydrofolate biosynthesis, mediated by ribA and trpF, GTP => THF (module M00840, partly present)
(1) GTP => 2,5-Diamino-6-(5-phospho-D-ribosylamino)pyrimidin-4(3H)-one. Reaction R00425 (ribA, ribb1, ribb3, ribb5), as in step 1 of module M00125.
(2) 2,5-Diamino-6-(5-phospho-D-ribosylamino)pyrimidin-4(3H)-one => Dihydroneopterin phosphate. Reaction R11072. No gene is listed for this step.
(3) Dihydroneopterin phosphate => 7,8-Dihydroneopterin. Reaction R04621. No gene is listed for this step.
(4) 7,8-Dihydroneopterin => 6-(Hydroxymethyl)-7,8-dihydropterin. 7,8-Dihydroneopterin <=> Glycolaldehyde + 6-(Hydroxymethyl)-7,8-dihydropterin (R03504, EC 4.1.2.25). Catalysed by 7,8-dihydroneopterin aldolase/epimerase/oxygenase: PKB_0534.
(5) 6-(Hydroxymethyl)-7,8-dihydropterin => 6-Hydroxymethyl-7,8-dihydropterin diphosphate. ATP + 6-(Hydroxymethyl)-7,8-dihydropterin <=> AMP + 6-Hydroxymethyl-7,8-dihydropterin diphosphate (R03503, EC 2.7.6.3). Catalysed by 2-amino-4-hydroxy-6-hydroxymethyldihydropteridine diphosphokinase: PKB_0535, folK (PKB_4946).
(6) From the product of step 4: 6-(Hydroxymethyl)-7,8-dihydropterin => Dihydropteroate. 6-(Hydroxymethyl)-7,8-dihydropterin + 4-Aminobenzoate <=> Dihydropteroate + H2O (R03066, EC 2.5.1.15). Catalysed by dihydropteroate synthase: folP (PKB_4975).
(7) From the product of step 5: 6-Hydroxymethyl-7,8-dihydropterin diphosphate => Dihydropteroate. 6-Hydroxymethyl-7,8-dihydropterin diphosphate + 4-Aminobenzoate <=> Diphosphate + Dihydropteroate (R03067, EC 2.5.1.15). Catalysed by dihydropteroate synthase: folP.
(8) Dihydropteroate => Dihydrofolate. ATP + Dihydropteroate + L-Glutamate <=> ADP + Orthophosphate + Dihydrofolate (R02237, EC 6.3.2.12, 6.3.2.17). Catalysed by dihydrofolate synthase / folylpolyglutamate synthase: folC (PKB_3864).
(9) Dihydrofolate <=> Tetrahydrofolate. Tetrahydrofolate + NAD+ <=> Dihydrofolate + NADH + H+ (R00936, EC 1.5.1.3). Catalysed by dihydrofolate reductase: PKB_5524. Alternatively: Tetrahydrofolate + NADP+ <=> Dihydrofolate + NADPH + H+ (R00939, EC 1.5.1.3). Catalysed by dihydrofolate reductase: PKB_5524.

## Thiamine biosynthesis, prokaryotes, AIR (+ DXP/glycine) => TMP/TPP (module M00895, partly present)
(1) Sulfur-carrier protein => Adenylyl-[sulfur-carrier protein]. Reaction R07459. No gene is listed for this step.
(2) Adenylyl-[sulfur-carrier protein] => Thiocarboxy-[sulfur-carrier protein]. [Enzyme]-S-sulfanylcysteine + Adenylyl-[sulfur-carrier protein] + Reduced acceptor <=> AMP + Thiocarboxy-[sulfur-carrier protein] + [Enzyme]-cysteine + Acceptor (R07461, EC 2.8.1.4). Catalysed by tRNA uracil 4-sulfurtransferase: thiI (PKB_5410).
(3) New starting compound: Glycine => Iminoglycine. Glycine + Oxygen <=> Iminoglycine + Hydrogen peroxide (R07463, EC 1.4.3.19). Catalysed by glycine oxidase: PKB_4788.
(4) 1-Deoxy-D-xylulose 5-phosphate + Iminoglycine + Thiocarboxy-[sulfur-carrier protein] => 2-[(2R,5Z)-2-Carboxy-4-methylthiazol-5(2H)-ylidene]ethyl phosphate. 1-Deoxy-D-xylulose 5-phosphate + Iminoglycine + Thiocarboxy-[sulfur-carrier protein] <=> 2-[(2R,5Z)-2-Carboxy-4-methylthiazol-5(2H)-ylidene]ethyl phosphate + Sulfur-carrier protein + 2 H2O (R10247, EC 2.8.1.10). Catalysed by thiazole synthase: thiG (PKB_0400).
(5) 2-[(2R,5Z)-2-Carboxy-4-methylthiazol-5(2H)-ylidene]ethyl phosphate => 2-(2-Carboxy-4-methylthiazol-5-yl)ethyl phosphate. Reaction R09977. No gene is listed for this step.
(6) New starting compound: Aminoimidazole ribotide => 4-Amino-2-methyl-5-(phosphooxymethyl)pyrimidine. Aminoimidazole ribotide + S-Adenosyl-L-methionine <=> 4-Amino-2-methyl-5-(phosphooxymethyl)pyrimidine + 5'-Deoxyadenosine + L-Methionine + Formate + CO (R03472, EC 4.1.99.17). Catalysed by phosphomethylpyrimidine synthase: thiC (PKB_5287).
(7) 4-Amino-2-methyl-5-(phosphooxymethyl)pyrimidine => 4-Amino-5-hydroxymethyl-2-methylpyrimidine diphosphate. ATP + 4-Amino-2-methyl-5-(phosphooxymethyl)pyrimidine <=> ADP + 4-Amino-5-hydroxymethyl-2-methylpyrimidine diphosphate (R04509, EC 2.7.4.7). Catalysed by hydroxymethylpyrimidine/phosphomethylpyrimidine kinase: PKB_0737.
(8) 4-Amino-5-hydroxymethyl-2-methylpyrimidine diphosphate + 2-(2-Carboxy-4-methylthiazol-5-yl)ethyl phosphate => Thiamin monophosphate. 4-Amino-5-hydroxymethyl-2-methylpyrimidine diphosphate + 2-(2-Carboxy-4-methylthiazol-5-yl)ethyl phosphate <=> Thiamin monophosphate + Diphosphate + CO2 (R10712, EC 2.5.1.3). Catalysed by thiamine-phosphate pyrophosphorylase: thiE (PKB_0736).
(9) Thiamin monophosphate => Thiamin diphosphate. ATP + Thiamin monophosphate <=> ADP + Thiamin diphosphate (R00617, EC 2.7.4.16). Catalysed by thiamine-monophosphate kinase: thiL (PKB_0694).

## De novo pyrimidine biosynthesis, glutamine (+ PRPP) => UMP (module M00051, partly present)
(1) L-Glutamine => Carbamoyl phosphate. 2 ATP + L-Glutamine + HCO3- + H2O <=> 2 ADP + Orthophosphate + L-Glutamate + Carbamoyl phosphate (R00575, EC 6.3.5.5). Catalysed by carbamoyl-phosphate synthase large subunit: carB (PKB_4981); carbamoyl-phosphate synthase small subunit: carA (PKB_4983).
(2) Carbamoyl phosphate => N-Carbamoyl-L-aspartate. Carbamoyl phosphate + L-Aspartate <=> Orthophosphate + N-Carbamoyl-L-aspartate (R01397, EC 2.1.3.2). Catalysed by aspartate carbamoyltransferase catalytic subunit: pyrB (PKB_0421).
(3) N-Carbamoyl-L-aspartate => (S)-Dihydroorotate. (S)-Dihydroorotate + H2O <=> N-Carbamoyl-L-aspartate (R01993, EC 3.5.2.3). Catalysed by dihydroorotase: pyrC' (PKB_0420), pyrC (PKB_1443).
(4) (S)-Dihydroorotate => Orotate. (S)-Dihydroorotate + Quinone <=> Orotate + Hydroquinone (R01868, EC 1.3.5.2). Catalysed by dihydroorotate dehydrogenase: pyrD (PKB_3826).
(5) Orotate + 5-Phospho-alpha-D-ribose 1-diphosphate => Orotidine 5'-phosphate. Orotidine 5'-phosphate + Diphosphate <=> Orotate + 5-Phospho-alpha-D-ribose 1-diphosphate (R01870, EC 2.4.2.10). Catalysed by orotate phosphoribosyltransferase: pyrE (PKB_5662).
(6) Orotidine 5'-phosphate => UMP. Orotidine 5'-phosphate <=> UMP + CO2 (R00965, EC 4.1.1.23). Catalysed by orotidine-5'-phosphate decarboxylase: pyrF (PKB_3692).

## C1-unit interconversion, prokaryotes (module M00140, partly present)
(1) Tetrahydrofolate => 5,10-Methylenetetrahydrofolate. 5,10-Methylenetetrahydrofolate + Glycine + H2O <=> Tetrahydrofolate + L-Serine (R00945, EC 2.1.2.1). Catalysed by glycine hydroxymethyltransferase: glyA1 (PKB_0188), glyA1 (PKB_2331), glyA2 (PKB_4823).
(2) 5,10-Methylenetetrahydrofolate <=> 5,10-Methenyltetrahydrofolate. 5,10-Methylenetetrahydrofolate + NADP+ <=> 5,10-Methenyltetrahydrofolate + NADPH (R01220, EC 1.5.1.5). Catalysed by methylenetetrahydrofolate dehydrogenase (NADP+) / methenyltetrahydrofolate cyclohydrolase: folD (PKB_1980).
(3) 5,10-Methenyltetrahydrofolate <=> 10-Formyltetrahydrofolate. 5,10-Methenyltetrahydrofolate + H2O <=> 10-Formyltetrahydrofolate + H+ (R01655, EC 3.5.4.9). Catalysed by methylenetetrahydrofolate dehydrogenase (NADP+) / methenyltetrahydrofolate cyclohydrolase: folD.
(4) 10-Formyltetrahydrofolate => Tetrahydrofolate. Reaction R00943. No gene is listed for this step.

## Further reactions
1,4-Dihydroxy-2-naphthoyl-CoA => 1,4-Dihydroxy-2-naphthoate. 1,4-Dihydroxy-2-naphthoyl-CoA + H2O <=> 1,4-Dihydroxy-2-naphthoate + CoA (R07262, EC 3.1.2.28). Catalysed by 1,4-dihydroxy-2-naphthoyl-CoA hydrolase: PKB_1831.
Demethylmenaquinol => Menaquinol. Demethylmenaquinol + S-Adenosyl-L-methionine <=> Menaquinol + S-Adenosyl-L-homocysteine (R09736, EC 2.1.1.163). Catalysed by demethylmenaquinone methyltransferase / 2-methoxy-6-polyprenyl-1,4-benzoquinol methylase: ubiE.
Coproporphyrin III => Fe-coproporphyrin III. Fe-coproporphyrin III + 2 H+ <=> Coproporphyrin III + Fe2+ (R11329, EC 4.99.1.9). Catalysed by protoporphyrin/coproporphyrin ferrochelatase: hemh1, hemh3.
L-Formylkynurenine => L-Kynurenine. L-Formylkynurenine + H2O <=> Formate + L-Kynurenine (R01959, EC 3.5.1.9). Catalysed by arylformamidase: PKB_3255, PKB_3603.
D-Glucose 1-phosphate => UDP-glucose. UTP + D-Glucose 1-phosphate <=> Diphosphate + UDP-glucose (R00289, EC 2.7.7.9). Catalysed by UTP--glucose-1-phosphate uridylyltransferase: galU (PKB_2597).
UDP-glucose => UDP-glucuronate. UDP-glucose + H2O + 2 NAD+ <=> UDP-glucuronate + 2 NADH + 2 H+ (R00286, EC 1.1.1.22). Catalysed by UDPglucose 6-dehydrogenase: udg (PKB_4726).
3-Aminopropanal => beta-Alanine. 3-Aminopropanal + NAD+ + H2O <=> beta-Alanine + NADH + H+ (R00904, EC 1.2.1.3). Catalysed by aldehyde dehydrogenase (NAD+): PKB_0125, dhas5 (PKB_3294).
8-Amino-7-(carboxyamino)nonanoate => Dethiobiotin. 8-Amino-7-(carboxyamino)nonanoate + ATP <=> Dethiobiotin + ADP + Orthophosphate (R12934, EC 6.3.3.3). Catalysed by dethiobiotin synthetase: bioD.
Chorismate => 4-Amino-4-deoxychorismate. Chorismate + L-Glutamine <=> 4-Amino-4-deoxychorismate + L-Glutamate (R01716, EC 2.6.1.85). Catalysed by para-aminobenzoate synthetase component I: pabB (PKB_1940).
4-Amino-4-deoxychorismate => 4-Aminobenzoate. 4-Amino-4-deoxychorismate <=> 4-Aminobenzoate + Pyruvate (R05553, EC 4.1.3.38). Catalysed by 4-amino-4-deoxychorismate lyase: pabC (PKB_3733).
Phylloquinone => Phylloquinol. Phylloquinone + NADH + H+ <=> Phylloquinol + NAD+ (R03816, EC 1.6.5.2). Catalysed by NAD(P)H dehydrogenase (quinone): PKB_0126, PKB_3980; NAD(P)H dehydrogenase (quinone): PKB_1121, wrbA (PKB_1368); NAD(P)H dehydrogenase (quinone): PKB_3267, PKB_3615.
Heme => Heme O. Heme + H2O + trans,trans-Farnesyl diphosphate <=> Heme O + Diphosphate (R07411, EC 2.5.1.141). Catalysed by heme o synthase: cyoE1 (PKB_0069), cyoE2 (PKB_4754).
Heme O => Heme A. Heme O + H2O + 2 Acceptor <=> Heme A + 2 Reduced acceptor (R07412, EC 1.17.99.9). Catalysed by heme a synthase: PKB_0070.
GTP => 7,8-Dihydroneopterin 3'-triphosphate. GTP + H2O <=> 7,8-Dihydroneopterin 3'-triphosphate + Formate (R00424, EC 3.5.4.16). Catalysed by GTP cyclohydrolase IA: folE2 (PKB_1878), folE1 (PKB_4623); GTP cyclohydrolase IB: folE2 (PKB_0247).
7,8-Dihydroneopterin 3'-triphosphate => 6-Pyruvoyltetrahydropterin. 7,8-Dihydroneopterin 3'-triphosphate <=> 6-Pyruvoyltetrahydropterin + Triphosphate (R04286, EC 4.2.3.12). Catalysed by 6-pyruvoyltetrahydropterin/6-carboxytetrahydropterin synthase: PKB_3417.
4-Methyl-5-(2-phosphooxyethyl)thiazole + 4-Amino-5-hydroxymethyl-2-methylpyrimidine diphosphate => Thiamin monophosphate. 4-Amino-5-hydroxymethyl-2-methylpyrimidine diphosphate + 4-Methyl-5-(2-phosphooxyethyl)thiazole <=> Diphosphate + Thiamin monophosphate (R03223, EC 2.5.1.3). Catalysed by thiamine-phosphate pyrophosphorylase: thiE.
Menaquinone => Menaquinol. Menaquinone + H+ + NADH <=> Menaquinol + NAD+ (R02964, EC 1.6.5.2). Catalysed by NAD(P)H dehydrogenase (quinone): PKB_0126, PKB_3980; NAD(P)H dehydrogenase (quinone): PKB_1121, wrbA; NAD(P)H dehydrogenase (quinone): PKB_3267, PKB_3615.
NAD+ => NADP+. ATP + NAD+ <=> ADP + NADP+ (R00104, EC 2.7.1.23). Catalysed by NAD+ kinase: ppnK (PKB_3848).
Dihydrofolate <=> Folate. Dihydrofolate + NAD+ <=> Folate + NADH + H+ (R02235, EC 1.5.1.3). Catalysed by dihydrofolate reductase: PKB_5524.
Folate => Tetrahydrofolate. Tetrahydrofolate + 2 NAD+ <=> Folate + 2 NADH + 2 H+ (R00937, EC 1.5.1.3). Catalysed by dihydrofolate reductase: PKB_5524.
Tetrahydrofolate <=> THF-L-glutamate. ATP + Tetrahydrofolate + L-Glutamate <=> ADP + Orthophosphate + THF-L-glutamate (R00942, EC 6.3.2.17). Catalysed by dihydrofolate synthase / folylpolyglutamate synthase: folC.
Folate => Tetrahydrofolate. Tetrahydrofolate + 2 NADP+ <=> Folate + 2 NADPH + 2 H+ (R00940, EC 1.5.1.3). Catalysed by dihydrofolate reductase: PKB_5524.
Dihydrofolate <=> Folate. Dihydrofolate + NADP+ <=> Folate + NADPH + H+ (R02236, EC 1.5.1.3). Catalysed by dihydrofolate reductase: PKB_5524.
UDP-glucuronate <=> UDP-D-galacturonate (R01385, EC 5.1.3.6). Catalysed by UDP-glucuronate 4-epimerase: PKB_0226.
4-Amino-5-hydroxymethyl-2-methylpyrimidine => 4-Amino-2-methyl-5-(phosphooxymethyl)pyrimidine. ATP + 4-Amino-5-hydroxymethyl-2-methylpyrimidine <=> ADP + 4-Amino-2-methyl-5-(phosphooxymethyl)pyrimidine (R03471, EC 2.7.1.49). Catalysed by hydroxymethylpyrimidine/phosphomethylpyrimidine kinase: PKB_0737.
5-(2-Hydroxyethyl)-4-methylthiazole => 4-Methyl-5-(2-phosphooxyethyl)thiazole. ATP + 5-(2-Hydroxyethyl)-4-methylthiazole <=> ADP + 4-Methyl-5-(2-phosphooxyethyl)thiazole (R04448, EC 2.7.1.50). Catalysed by hydroxyethylthiazole kinase: thiM (PKB_2589).
Enzyme N6-(dihydrolipoyl)lysine <=> Enzyme N6-(lipoyl)lysine. Enzyme N6-(dihydrolipoyl)lysine + NAD+ <=> Enzyme N6-(lipoyl)lysine + NADH + H+ (R07618, EC 1.8.1.4). Catalysed by dihydrolipoyl dehydrogenase: lpdG (PKB_2044), lpdV (PKB_2851), lpd3 (PKB_3488).
Pyridoxal <=> Pyridoxal phosphate. ATP + Pyridoxal <=> ADP + Pyridoxal phosphate (R00174, EC 2.7.1.35). Catalysed by pyridoxine kinase: pdxY (PKB_0138).
L-Methionine => S-Adenosyl-L-methionine. Orthophosphate + Diphosphate + S-Adenosyl-L-methionine <=> ATP + L-Methionine + H2O (R00177, EC 2.5.1.6). Catalysed by S-adenosylmethionine synthetase: metK (PKB_5362).
Nicotinamide => Nicotinate. Nicotinamide + H2O <=> Nicotinate + Ammonia (R01268, EC 3.5.1.19). Catalysed by nicotinamidase/pyrazinamidase: PKB_4232.
Nicotinate => Nicotinate D-ribonucleotide. Nicotinate D-ribonucleotide + Diphosphate + ADP + Orthophosphate <=> Nicotinate + 5-Phospho-alpha-D-ribose 1-diphosphate + ATP + H2O + H+ (R01724, EC 6.3.4.21). Catalysed by nicotinate phosphoribosyltransferase: pncB2 (PKB_4233), pncB2 (PKB_4487).
Cob(I)alamin => Cobamide coenzyme. ATP + Cob(I)alamin <=> Triphosphate + Cobamide coenzyme (R01492, EC 2.5.1.17). Catalysed by cob(I)alamin adenosyltransferase: PKB_4508; cob(I)alamin adenosyltransferase: cobO.
Pyridoxine <=> Pyridoxine phosphate. ATP + Pyridoxine <=> ADP + Pyridoxine phosphate (R01909, EC 2.7.1.35). Catalysed by pyridoxine kinase: pdxY.
3-(4-Hydroxyphenyl)pyruvate => Homogentisate. 3-(4-Hydroxyphenyl)pyruvate + Oxygen <=> Homogentisate + CO2 (R02521, EC 1.13.11.27). Catalysed by 4-hydroxyphenylpyruvate dioxygenase: hpd (PKB_4440).
L-Cysteine => [Enzyme]-S-sulfanylcysteine. [Enzyme]-cysteine + L-Cysteine <=> [Enzyme]-S-sulfanylcysteine + L-Alanine (R07460, EC 2.8.1.7). Catalysed by cysteine desulfurase: iscS (PKB_1038).
Reduced FMN => Dimethylbenzimidazole. Reduced FMN + Oxygen <=> Dimethylbenzimidazole + D-Erythrose 4-phosphate + H2O (R09083, EC 1.13.11.79). Catalysed by 5,6-dimethylbenzimidazole synthase: PKB_1569.
7,8-Dihydrobiopterin => Tetrahydrobiopterin. Tetrahydrobiopterin + NADP+ <=> 7,8-Dihydrobiopterin + NADPH + H+ (R11765, EC 1.5.1.3). Catalysed by dihydrofolate reductase: PKB_5524.
THF-polyglutamate <=> THF-polyglutamate. ATP + THF-polyglutamate(n) + L-Glutamate <=> ADP + Orthophosphate + THF-polyglutamate(n+1) (R04241, EC 6.3.2.17). Catalysed by dihydrofolate synthase / folylpolyglutamate synthase: folC.

## Modules complete in this genome
Riboflavin biosynthesis, plants and bacteria, GTP => riboflavin/FMN/FAD (M00125)
Adenine ribonucleotide biosynthesis, IMP => ADP,ATP (M00049)
Pyrimidine ribonucleotide biosynthesis, UMP => UDP/UTP,CDP/CTP (M00052)
NAD biosynthesis, aspartate => quinolinate => NAD (M00115)
Ubiquinone biosynthesis, prokaryotes, chorismate (+ polyprenyl-PP) => ubiquinol (M00117)
Glutathione biosynthesis, glutamate => glutathione (M00118)
Pantothenate biosynthesis, valine/L-aspartate => pantothenate (M00119)
Coenzyme A biosynthesis, pantothenate => CoA (M00120)
Heme biosynthesis, plants and bacteria, glutamate => heme (M00121)
Cobalamin biosynthesis, cobyrinate a,c-diamide => cobalamin (M00122)
Biotin biosynthesis, pimeloyl-ACP/CoA => biotin (M00123)
Pyridoxal phosphate biosynthesis, erythrose-4P => pyridoxal-P (M00124)
Pimeloyl-ACP biosynthesis, BioC-BioH pathway, malonyl-ACP => pimeloyl-ACP (M00572)
Siroheme biosynthesis, glutamyl-tRNA => siroheme (M00846)
Lipoic acid biosynthesis, plants and bacteria, octanoyl-ACP => dihydrolipoyl-E2/H (M00881)
Molybdenum cofactor biosynthesis, GTP => molybdenum cofactor (M00880)
